Synthesis and degradation of ketone bodies in Desulfobacula toluolica (strain DSM 7467 / Tol2)
Subsystem of Path2Models BMID000000142532, a genome-scale metabolic model of Desulfobacula toluolica (strain DSM 7467 / Tol2). It holds 2 reactions and 5 genes.
The model assigns no subsystems; reactions are grouped by the KEGG pathway of their KEGG reaction, so a group may be only a fragment of its pathway. Arrows are two-way because the pipeline did not curate directions.

- CoA + acetoacetyl-CoA(4-) <=> 2 acetyl-CoA(4-) in the intracellular. Acetyl-CoA:acetyl-CoA C-acetyltransferase (EC 2.3.1.16, 2.3.1.9), encoded by TOL2_C06770 or TOL2_C11420 or TOL2_C23660 or TOL2_C35070.
- acetoacetate + acetyl-CoA(4-) <=> (3S)-3-hydroxy-3-methylglutaryl-CoA(5-) in the intracellular. (S)-3-hydroxy-3-methylglutaryl-CoA acetoacetate-lyase (acetyl-CoA-forming) (EC 4.1.3.4), encoded by TOL2_C26240.